Lysine metabolism in Pseudomonas putida KT2440
Subsystem of m9-EX_glc_e:3.72-EX_glcn_e:3.72Context_Model (extrevaro/e-merlin), a genome-scale metabolic model of Pseudomonas putida KT2440. It holds 11 reactions and 13 genes.
The model file names no subsystems; reactions are grouped by the subsystem or pathway that their identifiers have in BiGG, VMH, KEGG or MetaCyc, so a group may be only a fragment of its pathway.

1. L PipecolateNADP 2 oxidoreductase, EC 1.5.1.1, 1.5.1.21, 1.5.1.25
   Delta1-Piperideine-2-carboxylate + H+ + NADPH -> L-pipecolic acid; piperidine-2-carboxylic acid + NADP+  (cytosol)
   Genes: PP_3591

2. L Pipecolateoxygen 1 6 oxidoreductase, EC 1.5.3.7
   L-pipecolic acid; piperidine-2-carboxylic acid + O2 -> H+ + Hydrogen peroxide + 2,3,4,5-Tetrahydropyridine-2-carboxylate  (cytosol)
   Genes: PP_5257

3. 5-aminopentanoate:2-oxoglutarate aminotransferase, EC 2.6.1.48
   5-Aminopentanoate + 2-Oxoglutarate <-> L-Glutamate + 5-Oxopentanoate  (cytosol)
   Genes: PP_0214

4. Glutarate-semialdehyde:NAD+ oxidoreductase, EC 1.2.1.20
   H2O + NAD+ + 5-Oxopentanoate <-> Glutarate + 2 H+ + NADH  (cytosol)
   Genes: PP_0213

5. Glutaryl CoAdihydrolipoamide S succinyltransferase, EC 2.3.1.61
   S-Glutaryldihydrolipoamide + CoA -> Dihydrolipoamide C8H17NOS2 + Glutaryl-CoA mitochondria  (cytosol)
   Genes: PP_4189

6. Glutaryl-CoA dehydrogenase (citosol), EC 1.3.8.6, 1.3.99.7
   FAD + Glutaryl-CoA mitochondria + H+ -> Crotonoyl-CoA + CO2 + FADH2  (cytosol)
   Genes: PP_0158

7. Lysine oxygenase, EC 1.13.12.2
   L-Lysine + O2 -> 5-Aminopentanamide + CO2 + H+ + H2O  (cytosol)
   Genes: PP_0383

8. Lysine racemase, EC 5.1.1.5, 5.1.1.9
   L-Lysine <-> D-Lysine  (cytosol)
   Genes: PP_3722

9. D Amino acid dehydrogenase
   FAD + H2O + D-Lysine -> 6-Amino-2-oxohexanoate + FADH2 + Ammonium  (cytosol)
   Genes: PP_2246 or PP_3596 or PP_4434 or PP_5270

10. D Lysine2 oxoglutarate aminotransferase
   2-Oxoglutarate + D-Lysine <-> 6-Amino-2-oxohexanoate + D-Glutamate  (cytosol)
   Genes: PP_3590

11. D Lysinepyruvate aminotransferase
   D-Lysine + Pyruvate <-> 6-Amino-2-oxohexanoate + D-Alanine  (cytosol)
   Genes: PP_3590

Genes: PP_3591, PP_0214, PP_2246, PP_3596, PP_4434, PP_5270, PP_3590, PP_4189, PP_0158, PP_5257, PP_0383, PP_3722, PP_0213